Cardiolipin Biosynthesis CL(16:0/14:0/14:0/20:5(5Z,8Z,11Z,14Z,17Z)) (SMP0280029)

Organism: Mus musculus
Category: Metabolite Pathway / Metabolic

Description
Cardiolipin (CL) is an important component of the inner mitochondrial membrane where it constitutes about 20% of the total lipid composition. It is essential for the optimal function of numerous enzymes that are involved in mitochondrial energy metabolism (Wikipedia). Cardiolipin biosynthesis occurs mainly in the mitochondria, but there also exists an alternative synthesis route for CDP-diacylglycerol that takes place in the endoplasmic reticulum. This second route may supplement this pathway. All membrane-localized enzymes are coloured dark green in the image. First, dihydroxyacetone phosphate (or glycerone phosphate) from glycolysis is used by the cytosolic enzyme glycerol-3-phosphate dehydrogenase [NAD(+)] to synthesize sn-glycerol 3-phosphate. Second, the mitochondrial outer membrane enzyme glycerol-3-phosphate acyltransferase esterifies an acyl-group to the sn-1 position of sn-glycerol 3-phosphate to form 1-acyl-sn-glycerol 3-phosphate (lysophosphatidic acid or LPA). Third, the enzyme 1-acyl-sn-glycerol-3-phosphate acyltransferase converts LPA into phosphatidic acid (PA or 1,2-diacyl-sn-glycerol 3-phosphate) by esterifying an acyl-group to the sn-2 position of the glycerol backbone. PA is then transferred to the inner mitochondrial membrane to continue cardiolipin synthesis. Fourth, magnesium-dependent phosphatidate cytidylyltransferase catalyzes the conversion of PA into CDP-diacylglycerol. Fifth, CDP-diacylglycerol--glycerol-3-phosphate 3-phosphatidyltransferase synthesizes phosphatidylglycerophosphate (PGP). Sixth, phosphatidylglycerophosphatase and protein-tyrosine phosphatase dephosphorylates PGP to form phosphatidylglycerol (PG). Last, cardiolipin synthase catalyzes the synthesis of cardiolipin by transferring a phosphatidyl group from a second CDP-diacylglycerol to PG. It requires a divalent metal cation cofactor.

Reactions among these elements
1. Dihydroxyacetone phosphate + NADH => Glycerol 3-phosphate + NAD; enzyme: Glycerol-3-phosphate dehydrogenase [NAD(+)], cytoplasmic (Gpd1)

Proteins
Glycerol-3-phosphate dehydrogenase [NAD(+)], cytoplasmic (Gpd1, P13707); Glycerol-3-phosphate dehydrogenase [NAD(+)], cytoplasmic (Gpd1, Q5DTS5); 1-Acyl-sn-glycerol-3-phosphate acyltransferase epsilon (Agpat5, Q9D1E8); 1-acyl-sn-glycerol-3-phosphate acyltransferase epsilon (Agpat5, Q8CGN6); Phosphatidate cytidylyltransferase 2 (Cds2, Q99L43); Phosphatidate cytidylyltransferase 2 (Cds2, Q6NSU1); CDP-diacylglycerol--glycerol-3-phosphate 3-phosphatidyltransferase, mitochondrial (Pgs1, Q8BHF7); CDP-diacylglycerol--glycerol-3-phosphate 3-phosphatidyltransferase, mitochondrial (Pgs1, Q8R4R7); Phosphatidylglycerophosphatase and protein-tyrosine phosphatase 1 (Ptpmt1, Q66GT5); Phosphatidylglycerophosphatase and protein-tyrosine phosphatase 1 (Ptpmt1, Q9D622); Glycerol-3-phosphate acyltransferase; Cardiolipin synthase

Genes in the diagram
Gpam, Crls1

Metabolites
CDP-DG(14:0/20:5(5Z,8Z,11Z,14Z,17Z)); CDP-DG(16:0/14:0); Coenzyme A; Cytidine monophosphate; Cytidine triphosphate; Dihydroxyacetone phosphate; Glycerol 3-phosphate; Hydrogen Ion; LysoPA(16:0/0:0); NAD; NADH; PA(16:0/14:0); PG(16:0/16:0); PGP(16:0/14:0); Phosphate; Pyrophosphate; Tetradecanoyl-CoA ; Water

References
PMID 3027100, PMID 3755721, PMID 3015943, PMID 1721057, PMID 16682971, PMID 16141072